Nicotinate and nicotinamide metabolism in Streptococcus sanguinis SK36
Subsystem of KBase model GCF_000014205.1, a genome-scale metabolic model of Streptococcus sanguinis SK36. It holds 14 reactions and 9 genes.
The model file names no subsystems; reactions are grouped by the subsystem or pathway that their identifiers have in BiGG, VMH, KEGG or MetaCyc, so a group may be only a fragment of its pathway.

reaction | equation | compartment | EC | gene rule | PMID
rxn00077_c0: ATP:NAD+ 2'-phosphotransferase | ATP + NAD <=> NADP + ADP + H+ | cytosol | 2.7.1.23 | SSA_1209 | -
rxn05119_c0: L-aspartate:NAD+ oxidoreductase (deaminating) | NAD + L-Aspartate => NADH + 2 H+ + Iminoaspartate | cytosol | 1.4.1.21 | - | -
rxn02988_c0: glycerone phosphate:iminosuccinate alkyltransferase (cyclizing) | Glycerone-phosphate + Iminoaspartate => 2 H2O + Phosphate + Quinolinate | cytosol | 2.5.1.72 | - | -
rxn02402_c0: Nicotinate-nucleotide:pyrophosphate phosphoribosyltransferase (carboxylating) | H+ + PRPP + Quinolinate => CO2 + PPi + Nicotinate ribonucleotide | cytosol | 2.4.2.19 | - | -
rxn02400_c0: Nicotinate D-ribonucleotide phosphohydrolase | H2O + Nicotinate ribonucleotide => Phosphate + Nicotinate D-ribonucleoside | cytosol | 3.1.3.5 | SSA_1234 | -
rxn01647_c0: Nicotinate D-ribonucleoside:orthophosphate ribosyltransferase | Phosphate + Nicotinate D-ribonucleoside <=> H+ + Niacin + Ribose 1-phosphate | cytosol | 2.4.2.1 | SSA_1259 and SSA_1258 | -
rxn01265_c0: Nicotinate D-ribonucleotide:diphosphate phosphoribosyltransferase | PPi + Nicotinate ribonucleotide <=> PRPP + Niacin | cytosol | 2.4.2.11 | SSA_1864 | -
rxn01646_c0: N-Ribosylnicotinamide:orthophosphate ribosyltransferase | Phosphate + N-Ribosylnicotinamide <=> H+ + Nicotinamide + Ribose 1-phosphate | cytosol | 2.4.2.1 | (SSA_1258 and SSA_1259) or SSA_1259 | -
rxn00938_c0: Nicotinamide amidohydrolase | H2O + Nicotinamide => NH3 + Niacin | cytosol | 3.5.1.19, 3.5.1.4 | SSA_0567 | -
rxn02155_c0: ATP:nicotinamide-nucleotide adenylyltransferase | ATP + Nicotinate ribonucleotide <=> PPi + Deamido-NAD | cytosol | 2.7.7.1, 2.7.7.18 | SSA_0578 | -
rxn00138_c0: deamido-NAD+:ammonia ligase (AMP-forming) | ATP + NH3 + Deamido-NAD => NAD + PPi + AMP + 2 H+ | cytosol | 6.3.1.5, 6.3.5.1 | SSA_1863 | -
rxn01670_c0: Nicotinamide ribonucleotide phosphohydrolase | H2O + Nicotinamide ribonucleotide => Phosphate + N-Ribosylnicotinamide | cytosol | 3.1.3.5 | SSA_1234 | -
rxn01671_c0: ATP:N-ribosylnicotinamide 5'-phosphotransferase | ATP + N-Ribosylnicotinamide <=> ADP + H+ + Nicotinamide ribonucleotide | cytosol | 2.7.1.22 | SSA_2195 | -
rxn00105_c0: ATP:nicotinamide-nucleotide adenylyltransferase | ATP + Nicotinamide ribonucleotide <=> NAD + PPi | cytosol | 2.7.7.1, 2.7.7.18 | SSA_2195 | -

Genes: SSA_1234, SSA_0567, SSA_0578, SSA_1258, SSA_1259, SSA_2195, SSA_1864, SSA_1209, SSA_1863